Methane metabolism in Lactobacillus sp. HMSC072E07
Subsystem of Lactobacillus sp. HMSC072E07 (Tjmoutinho/Lactobacillus), a genome-scale metabolic model of Lactobacillus sp. HMSC072E07. It holds 3 reactions and 7 genes.
The model file names no subsystems; reactions are grouped by the subsystem or pathway that their identifiers have in BiGG, VMH, KEGG or MetaCyc, so a group may be only a fragment of its pathway.

1. ATP:D-fructose-6-phosphate 1-phosphotransferase, EC 2.7.1.11
   ATP + D-fructose-6-phosphate <=> ADP + H+ + D-fructose-1,6-bisphosphate  (cytosol)
   Genes: 1715100_._3_._peg_._2038 or 1715100_._3_._peg_._2618

2. D-Fructose-1,6-bisphosphate 1-phosphohydrolase, EC 3.1.3.11
   H2O + D-fructose-1,6-bisphosphate => Phosphate + D-fructose-6-phosphate  (cytosol)
   Genes: 1715100_._3_._peg_._101 or 1715100_._3_._peg_._2619

3. D-fructose-1,6-bisphosphate D-glyceraldehyde-3-phosphate-lyase (glycerone-phosphate-forming), EC 4.1.2.13
   D-fructose-1,6-bisphosphate <=> Glycerone-phosphate + Glyceraldehyde3-phosphate  (cytosol)
   Genes: 1715100_._3_._peg_._1799 or 1715100_._3_._peg_._2451 or 1715100_._3_._peg_._523